Path2Models BMID000000140666: Aflatoxin biosynthesis
Organism: Kribbella flavida (strain DSM 17836 / JCM 10339 / NBRC 14399)
1 reaction and 1 gene.
The model assigns no subsystems; reactions are grouped by the KEGG pathway of their KEGG reaction, so a group may be only a fragment of its pathway. Arrows are two-way because the pipeline did not curate directions.

1. Acetyl-CoA:carbon-dioxide ligase (ADP-forming), EC 6.4.1.2
   H(+) + malonyl-CoA(5-) + ADP + phosphate ⇌ acetyl-CoA(4-) + ATP + bicarbonate  (intracellular)
   Genes: Kfla_1405
   KEGG R00742